Path2Models BMID000000140540: Reactions with no subsystem (part 1 of 5)
Organism: Alkalilimnicola ehrlichei (strain MLHE-1)
733 reactions and 467 genes.

reaction | equation | compartment | EC | gene rule | PMID
R05062 | prop-2-ynal + pyrroloquinoline quinol(3-) <=> prop-2-yn-1-ol + pyrroloquinoline quinone | intracellular | 1.1.2.8, 1.1.99.8 | Mlg_2729 | -
citrate hydroxymutase | isocitrate(3-) <=> citrate | intracellular | 4.2.1.3 | Mlg_1453 or Mlg_1454 or Mlg_2603 | -
citrate oxaloacetate-lyase (forming acetate from the pro-S carboxymethyl group of citrate) | citrate <=> acetate + oxaloacetate | intracellular | 4.1.3.6 | Mlg_2752 | -
O3-acetyl-L-serine:thiosulfate 2-amino-2-carboxyethyltransferase (reducing, L-cysteine-forming) | H(+) + thioredoxin + trioxidosulfanidosulfate(1-) + O-acetyl-L-serine zwitterion <=> thioredoxin disulfide + acetate + L-cysteine zwitterion + HSO(3)(-) | intracellular | 2.5.1.47, 2.5.1.49, 4.2.99.8 | Mlg_1352 or Mlg_1718 or Mlg_2101 | -
MNXR62394_i | H2O + pyruvate + L-glutamine residue <=> CO(2) + an ubiquinol + acetate | intracellular | 1.2.5.1 | MetaCyc_GHAX_270_MONOMER | -
MNXR62271_i | ethanol + L-glutamine residue <=> an ubiquinol + acetaldehyde | intracellular | 1.1.5.5 | MetaCyc_GHAX_65_MONOMER or MetaCyc_GHAX_1450_MONOMER or MetaCyc_GHAX_2106_MONOMER or MetaCyc_GHAX_2184_MONOMER or MetaCyc_GHAX_2524_MONOMER or MetaCyc_GHAX_2659_MONOMER | -
MNXR63906_i | 4 H(+) + 2 H2O + 2 L-glutamine residue <=> 4 H(+) + 2 an ubiquinol + dioxygen | intracellular | 1.10.3.- | MetaCyc_GHAX_2091_MONOMER or MetaCyc_GHAX_2092_MONOMER | -
MNXR62045_i | 5 H(+) + NADH(2-) + L-glutamine residue <=> 4 H(+) + an ubiquinol + NAD(+) | intracellular | 1.6.5.3 | MetaCyc_GHAX_768_MONOMER or MetaCyc_GHAX_2006_MONOMER or MetaCyc_GHAX_2007_MONOMER or MetaCyc_GHAX_2016_MONOMER or MetaCyc_GHAX_2008_MONOMER or MetaCyc_GHAX_2010_MONOMER or MetaCyc_GHAX_2013_MONOMER | -
MNXR63912_i | H(+) + NADH(2-) + L-glutamine residue <=> an ubiquinol + NAD(+) | intracellular | 1.6.5.3, 1.6.5.9 | MetaCyc_GHAX_2007_MONOMER or MetaCyc_GHAX_2016_MONOMER | -
MNXR63948_i | (S)-dihydroorotate + L-glutamine residue <=> an ubiquinol + orotate | intracellular | 1.3.5.2, 1.3.99.11 | MetaCyc_GHAX_1501_MONOMER | -
MNXR61449_i | 2 a reduced c-type cytochrome + L-glutamine residue <=> an ubiquinol + 2 ferricytochrome c | intracellular | 1.10.2.2 | MetaCyc_GHAX_2259_MONOMER | -
MNXR21696_i | H(+) + an ubiquinol + S-adenosyl-L-homocysteine <=> S-adenosyl-L-methionine + a demethylated ubiquinol | intracellular | 2.1.1.64 | MetaCyc_GHAX_939_MONOMER | -
S-adenosyl-L-methionine:tRNA 5-methylaminomethyl-2-thiouridine methyltransferase | H(+) + S-adenosyl-L-homocysteine + tRNA containing 5-methylaminomethyl-2-thiouridylate <=> S-adenosyl-L-methionine + a tRNA containing 5-aminomethyl-2-thiouridine | intracellular | 2.1.1.61 | MetaCyc_GHAX_1489_MONOMER | -
MNXR24116_i | H(+) + S-adenosyl-L-homocysteine + a [protein]-N5-methyl-L-glutamine <=> S-adenosyl-L-methionine + a [protein]-L-glutamine | intracellular | - | MetaCyc_GHAX_273_MONOMER | -
MNXR710_i | H(+) + S-adenosyl-L-homocysteine + menaquinol-8 <=> S-adenosyl-L-methionine + 2-demethylmenaquinol-8 | intracellular | 2.1.1.163 | MetaCyc_GHAX_69_MONOMER | -
MNXR23725_i | H(+) + S-adenosyl-L-homocysteine + ubiquinol-10 <=> S-adenosyl-L-methionine + 3-demethylubiquinol-10 | intracellular | 2.1.1.64 | - | -
MNXR24845_i | S-adenosyl-L-homocysteine + N7-methylguanine46 in tRNA <=> guanine46 in tRNA + S-adenosyl-L-methionine | intracellular | 2.1.1.33 | MetaCyc_GHAX_33_MONOMER | -
MNXR63990_i | 2 5'-deoxyadenosine + 2 L-methionine zwitterion + a [lipoyl-carrier protein] N6-lipoyl-L-lysine <=> 2 S-adenosyl-L-methionine + a [lipoyl-carrier protein] N6-octanoyl-L-lysine + 2 hydrogen sulfide | intracellular | 2.8.1.8 | MetaCyc_GHAX_1628_MONOMER | -
MNXR63877_i | ATP + octanoate + lipoylprotein <=> diphosphate(3-) + AMP + a [lipoyl-carrier protein] N6-octanoyl-L-lysine | intracellular | - | - | -
MNXR63989_i | an octanoyl-[acp] + lipoylprotein <=> a [lipoyl-carrier protein] N6-octanoyl-L-lysine + holo-[acyl-carrier protein] | intracellular | 2.3.1.181 | MetaCyc_GHAX_179_MONOMER | -
MNXR37790_i | a 3-oxo-petroslinoyl-[acp] + CO(2) + holo-[acyl-carrier protein] <=> a Δ4-hexadecenoyl-[acp] + a malonyl-[acp] | intracellular | - | - | -
MNXR37413_i | a 3-oxo-pimelyl-[acp] methyl ester + CO(2) + holo-[acyl-carrier protein] <=> a glutaryl-[acp] methyl ester + a malonyl-[acp] | intracellular | 2.3.1.41 | MetaCyc_GHAX_1411_MONOMER or MetaCyc_GHAX_1457_MONOMER or MetaCyc_GHAX_1461_MONOMER | -
MNXR21508_i | H(+) + an enoylglutaryl-[acp] methyl ester + NADPH <=> a glutaryl-[acp] methyl ester + NADP(+) | intracellular | 1.3.1.10 | - | -
squalene synthase | H(+) + 2 Farnesyl diphosphate + NADPH <=> 2 diphosphate(3-) + squalene + NADP(+) | intracellular | 2.5.1.21 | Mlg_2690 or MetaCyc_GHAX_935_MONOMER or MetaCyc_GHAX_2744_MONOMER | -
MNXR64058_i | H(+) + a cis,cis-delta5,17-3-oxo-C36:2-[acp] + NADPH <=> a cis,cis-delta5,17-3-hydroxyC36:2[acp] + NADP(+) | intracellular | 1.1.1.100 | MetaCyc_GHAX_1023_MONOMER or MetaCyc_GHAX_1459_MONOMER or MetaCyc_GHAX_2538_MONOMER | -
MNXR23874_i | H(+) + NADPH + a 3-oxo-dodecanoyl-[acp] <=> a (R)-3-hydroxydodecanoyl-[acp] + NADP(+) | intracellular | 1.1.1.100 | - | -
MNXR23875_i | H2O + a trans dodec-2-enoyl-[acp] <=> a (R)-3-hydroxydodecanoyl-[acp] | intracellular | 4.2.1.59 | - | -
MNXR20971_i | H(+) + a trans-Δ3-cis-Δ9-hexadecenoyl-[acp] + NADPH <=> NADP(+) + a palmitoleoyl-[acp] | intracellular | 1.3.1.10 | - | -
MNXR37224_i | (KDO)2-(palmitoleoyl)-lipid IVA + holo-[acyl-carrier protein] <=> a palmitoleoyl-[acp] + (KDO)2-lipid IVA | intracellular | 2.3.1.- | - | -
MNXR36778_i | a 3-oxo-cis-vaccenoyl-[acp] + CO(2) + holo-[acyl-carrier protein] <=> a palmitoleoyl-[acp] + a malonyl-[acp] | intracellular | 2.3.1.179 | - | -
MNXR37888_i | H2O + a palmitoleoyl-[acp] <=> H(+) + holo-[acyl-carrier protein] + palmitoleate | intracellular | 3.1.2.14 | - | -
MNXR37202_i | (KDO)2-(palmitoleoyl-myristoyl)-lipid A + holo-[acyl-carrier protein] <=> a myristoyl-[acp] + (KDO)2-(palmitoleoyl)-lipid IVA | intracellular | 2.3.1.- | - | -
MNXR37201_i | holo-[acyl-carrier protein] + Kdo2-lipid A(6-) <=> (KDO)2-(lauroyl)-lipid IVA + a myristoyl-[acp] | intracellular | 2.3.1.- | - | -
MNXR63797_i | H(+) + a myristoyl-[acp] + malonyl-CoA <=> CoA + CO(2) + a 3-oxo-palmitoyl-[acp] | intracellular | 2.3.1.41 | MetaCyc_GHAX_1411_MONOMER or MetaCyc_GHAX_1457_MONOMER or MetaCyc_GHAX_1461_MONOMER | -
MNXR37885_i | CO(2) + a 3-oxo-palmitoyl-[acp] + holo-[acyl-carrier protein] <=> a myristoyl-[acp] + a malonyl-[acp] | intracellular | 2.3.1.41 | MetaCyc_GHAX_1411_MONOMER or MetaCyc_GHAX_1457_MONOMER or MetaCyc_GHAX_1461_MONOMER | -
MNXR23953_i | H(+) + NADH(2-) + a trans tetradec-2-enoyl-[acp] <=> a myristoyl-[acp] + NAD(+) | intracellular | 1.3.1.9 | MetaCyc_GHAX_2326_MONOMER or MetaCyc_GHAX_2431_MONOMER | -
2-Propyn-1-al:NAD+ oxidoreductase | H2O + prop-2-ynal + NAD(+) <=> 2 H(+) + NADH(2-) + propynoate | intracellular | 1.2.1.3 | Mlg_2726 | -
pyruvate:NAD+ 2-oxidoreductase (CoA-acetylating) | CoA + pyruvate + NAD(+) <=> NADH(2-) + CO(2) + acetyl-CoA(4-) | intracellular | 1.2.1.-, 1.2.1.51, 1.2.4.1, 1.8.1.4, 2.3.1.12 | Mlg_0269 or Mlg_0270 or Mlg_0271 or Mlg_1181 or Mlg_2595 or Mlg_2596 or Mlg_2607 or MetaCyc_GHAX_270_MONOMER | -
Acetyl-CoA:carbon-dioxide ligase (ADP-forming) | acetyl-CoA(4-) + Carboxybiotin-carboxyl-carrier protein <=> malonyl-CoA(5-) + Holo-[carboxylase] | intracellular | 6.4.1.2 | Mlg_0025 or Mlg_0026 or Mlg_1238 or Mlg_1843 | -
biotin-carboxyl-carrier-protein:carbon-dioxide ligase (ADP-forming) | ATP + bicarbonate + Holo-[carboxylase] <=> Carboxybiotin-carboxyl-carrier protein + ADP + phosphate | intracellular | 6.3.4.14 | Mlg_0026 or Mlg_0025 or Mlg_1238 or Mlg_1843 | -
Tetrahydrosarcinapterin + Acetyl-CoA <=> 5-Methyl-H4SPT + CoA + CO | 5,6,7,8-tetrahydrosarcinapterin + acetyl-CoA(4-) <=> 5-methyltetrahydrosarcinapterin(4-) + CoA + carbon monoxide(1+) | intracellular | 2.3.1.- | Mlg_1562 or Mlg_1563 or Mlg_1564 | -
MNXR63875_i | a biotinylated [BCCP dimer] + malonyl-CoA <=> a carboxylated-biotinylated [BCCP dimer] + acetyl-CoA(4-) | intracellular | 6.4.1.2 | MetaCyc_GHAX_1270_MONOMER | -
MNXR20175_i | H(+) + a carboxylated-biotinylated [BCCP dimer] + ADP + phosphate <=> ATP + bicarbonate + a biotinylated [BCCP dimer] | intracellular | 6.3.4.14 | MetaCyc_GHAX_26_MONOMER | -
MNXR62331_i | H(+) + NADH(2-) + bicarbonate + propanoyl-CoA <=> CoA + H2O + NAD(+) + (S)-methylmalonate semialdehyde | intracellular | 1.2.1.27 | MetaCyc_GHAX_2413_MONOMER | -
RXN-14056 | (R)-methylmalonate-semialdehyde <=> (S)-methylmalonate semialdehyde | intracellular | - | - | -
2-Oxoglutarate dehydrogenase complex | CoA + 2-oxoglutarate + NAD(+) <=> NADH(2-) + CO(2) + succinyl-CoA(5-) | intracellular | 1.2.1.52, 1.2.4.2, 1.8.1.4, 2.3.1.61 | Mlg_0271 or Mlg_0696 or Mlg_0697 or Mlg_0787 or Mlg_0788 or Mlg_1181 or Mlg_2607 or Mlg_2608 or Mlg_2609 | -
2-oxoglutarate:[dihydrolipoyllysine-residue succinyltransferase]-lipoyllysine 2-oxidoreductase (decarboxylating, acceptor-succinylating) | 2 H(+) + 2-oxoglutarate + Enzyme N6-(lipoyl)lysine <=> CO(2) + [Dihydrolipoyllysine-residue succinyltransferase] S-succinyldihydrolipoyllysine | intracellular | 1.2.4.2 | Mlg_0271 or Mlg_0696 or Mlg_0697 or Mlg_0787 or Mlg_0788 or Mlg_1181 or Mlg_2607 or Mlg_2608 or Mlg_2609 | -
R09094 | H(+) + formate <=> CO(2) + H2 | intracellular | - | Mlg_0635 or Mlg_1286 or Mlg_1287 or Mlg_1289 or Mlg_2425 or Mlg_2513 or MetaCyc_GHAX_2013_MONOMER | -
RXN-13158.c | NAD(+) + (2R,3S)-3-isopropylmalate(2-) <=> NADH(2-) + CO(2) + 4-methyl-2-oxopentanoate | intracellular | 1.1.1.85 | Mlg_1230 or Mlg_2362 or MetaCyc_GHAX_506_MONOMER or MetaCyc_GHAX_1262_MONOMER | -
MNXR63708_i | H(+) + all-trans-Heptaprenyl diphosphate + 1,4-dihydroxy-2-naphthoate <=> diphosphate(3-) + CO(2) + demethylmenaquinol-7 | intracellular | 2.5.1.74 | - | -
MNXR62488_i | H(+) + menaquinol-7 + S-adenosyl-L-homocysteine <=> S-adenosyl-L-methionine + demethylmenaquinol-7 | intracellular | 2.1.1.163 | MetaCyc_GHAX_69_MONOMER | -
MNXR61903_i | S-adenosyl-L-methionine + peptidyl-glutamate <=> a protein-L-glutamate--O5-methyl-ester + S-adenosyl-L-homocysteine | intracellular | 2.1.1.80 | MetaCyc_GHAX_921_MONOMER | -
MNXR62022_i | methanol + peptidyl-glutamate <=> a protein-L-glutamate--O5-methyl-ester + H2O | intracellular | 3.1.1.61 | MetaCyc_GHAX_1018_MONOMER | -
MNXR23774_i | H(+) + menaquinol-11 + S-adenosyl-L-homocysteine <=> S-adenosyl-L-methionine + demethylmenaquinol-11 | intracellular | 2.1.1.163 | MetaCyc_GHAX_69_MONOMER | -
MNXR6043_i | S-adenosyl-L-homocysteine + precorrin-2(7-) <=> S-adenosyl-L-methionine + precorrin-1(8-) | intracellular | 2.1.1.107 | MetaCyc_GHAX_337_MONOMER or MetaCyc_GHAX_1716_MONOMER or MetaCyc_GHAX_2552_MONOMER or MetaCyc_GHAX_1294_MONOMER or MetaCyc_GHAX_1750_MONOMER | -
S-adenosyl-L-methionine:uroporphyrinogen-III C-methyltransferase | H(+) + S-adenosyl-L-homocysteine + precorrin-1(8-) <=> S-adenosyl-L-methionine + uroporphyrinogen III(8-) | intracellular | 2.1.1.107 | MetaCyc_GHAX_1294_MONOMER or MetaCyc_GHAX_1750_MONOMER | -
MNXR5286_i | H(+) + 2 S-adenosyl-L-homocysteine + precorrin-2(7-) <=> 2 S-adenosyl-L-methionine + uroporphyrinogen III(8-) | intracellular | 2.1.1.107 | MetaCyc_GHAX_337_MONOMER or MetaCyc_GHAX_1716_MONOMER or MetaCyc_GHAX_2552_MONOMER or MetaCyc_GHAX_1294_MONOMER or MetaCyc_GHAX_1750_MONOMER | -
MNXR24120_i | 2 H(+) + an epoxyqueuosine34 in tRNA + adenine + L-methionine zwitterion <=> a 7-aminomethyl-7-deazaguanosine34 in tRNA + S-adenosyl-L-methionine | intracellular | 2.4.99.17 | MetaCyc_GHAX_1246_MONOMER | -
MNXR63854_i | 7-ammoniomethyl-7-deazaguanine + a guanine34 in tRNA <=> a 7-aminomethyl-7-deazaguanosine34 in tRNA + guanine | intracellular | 2.4.2.29 | MetaCyc_GHAX_1247_MONOMER | -
MNXR62085_i | H(+) + queuine + a guanine34 in tRNA <=> guanine + queuosine at position 34 of a tRNA | intracellular | 2.4.2.29 | MetaCyc_GHAX_1247_MONOMER | -
MNXR49556_i | an epoxyqueuosine34 in tRNA <=> queuosine at position 34 of a tRNA | intracellular | - | MetaCyc_GHAX_586_MONOMER | -
R02961 | H(+) + DNA-6-Methyl-Amino-Purines + S-adenosyl-L-homocysteine <=> DNA-Adenines + S-adenosyl-L-methionine | intracellular | 2.1.1.72 | MetaCyc_GHAX_895_MONOMER | -
MNXR36762_i | H(+) + 5-methoxy-2-methyl-3-octaprenylhydroquinone + S-adenosyl-L-homocysteine <=> S-adenosyl-L-methionine + 6-methoxy-2-octaprenylhydroquinone | intracellular | 2.1.1.201 | MetaCyc_GHAX_69_MONOMER | -
MNXR36761_i | H2O + NADP(+) + 6-methoxy-2-octaprenylhydroquinone <=> H(+) + 2-methoxy-6-(all-trans-octaprenyl)phenol + dioxygen + NADPH | intracellular | 1.14.13.- | MetaCyc_GHAX_2596_MONOMER | -
MNXR61977_i | 2 H(+) + 3 AH2 + heme b + 3 dioxygen <=> Fe(2+) + 3 H2O + biliverdin(2-) + carbon monoxide + 3 an oxidized electron acceptor | intracellular | 1.14.99.3 | MetaCyc_GHAX_1536_MONOMER | -
MNXR61853_i | CoA + a [methyl-Co(III) corrinoid Fe-S protein] + carbon monoxide <=> acetyl-CoA(4-) + a [Co(I) corrinoid Fe-S protein] | intracellular | 2.3.1.169 | - | -
MNXR20546_i | 5-methyltetrahydrofolate(2-) + a [Co(I) corrinoid Fe-S protein] <=> (6S)-5,6,7,8-tetrahydrofolate + a [methyl-Co(III) corrinoid Fe-S protein] | intracellular | 2.1.1.258 | - | -
R09093 | (6R)-5,10-methylenetetrahydrofolate + H2O <=> formaldehyde + (6S)-5,6,7,8-tetrahydrofolate | intracellular | - | - | -
methanol:hydrogen-peroxide oxidoreductase | 2 H2O + formaldehyde <=> methanol + hydrogen peroxide | intracellular | 1.11.1.21, 1.11.1.6, 1.11.1.7 | Mlg_1522 | -
MNXR62209_i | H2O + methyl (-)-jasmonate <=> H(+) + methanol + jasmonate | intracellular | 3.1.1.1 | MetaCyc_GHAX_1110_MONOMER or MetaCyc_GHAX_211_MONOMER | -
MNXR21513_i | H(+) + a pimelyl-[acp] + methanol <=> a pimelyl-[acp] methyl ester + H2O | intracellular | 3.1.1.85 | - | -
MNXR21512_i | H(+) + an enoylpimelyl-[acp] methyl ester + NADPH <=> a pimelyl-[acp] methyl ester + NADP(+) | intracellular | 1.3.1.10 | - | -
MNXR64075_i | H(+) + a cis,cis-delta11,23-3-oxo-C42:2-[acp] + NADPH <=> a cis,cis-delta11,23-3-hydroxyC42:2-[acp] + NADP(+) | intracellular | 1.1.1.100 | MetaCyc_GHAX_1023_MONOMER or MetaCyc_GHAX_1459_MONOMER or MetaCyc_GHAX_2538_MONOMER | -
RXN-14050 | 1-pyrroline-3-hydroxy-5-carboxylate + NADP(+) + 2 H2O <=> NADPH + H(+) + 4-hydroxy-L-glutamate: C5H8NO5 | intracellular | - | MetaCyc_GHAX_2757_MONOMER | -
MNXR23861_i | H(+) + NADPH + an acetoacetyl-[acp] <=> NADP(+) + a (R)-3-hydroxybutanoyl-[acp] | intracellular | 1.1.1.100 | MetaCyc_GHAX_1023_MONOMER or MetaCyc_GHAX_1459_MONOMER or MetaCyc_GHAX_2538_MONOMER | -
MNXR20006_i | H2O + a crotonyl-[acp] <=> a (R)-3-hydroxybutanoyl-[acp] | intracellular | 4.2.1.59 | - | -
primary_alcohol:NADP+ oxidoreductase | H(+) + aldehyde + NADPH <=> NADP(+) + a primary alcohol | intracellular | 1.1.1.2, 1.1.1.71 | MetaCyc_GHAX_65_MONOMER or MetaCyc_GHAX_1450_MONOMER or MetaCyc_GHAX_2106_MONOMER or MetaCyc_GHAX_2184_MONOMER or MetaCyc_GHAX_2524_MONOMER or MetaCyc_GHAX_2659_MONOMER | -
Glycerophosphodiester glycerophosphohydrolase | H2O + glycerol 1-phosphodiester <=> H(+) + sn-glycerol 3-phosphate(2-) + a primary alcohol | intracellular | 3.1.4.46 | MetaCyc_GHAX_1930_MONOMER | -
phosphate-monoester phosphohydrolase | a primary alcohol + phosphate <=> phosphate monoester (0) + H2O | intracellular | 3.1.3.1, 3.1.3.2 | MetaCyc_GHAX_1913_MONOMER | -
MNXR62107_i | H2O + NAD(+) + a primary alcohol <=> H(+) + NADH(2-) + alkyl hydroperoxide | intracellular | 1.8.1.- | MetaCyc_GHAX_1338_MONOMER | -
MNXR61450_i | [protein]-disulfide + H2O + a primary alcohol <=> alkyl hydroperoxide + 2 peptidyl-cysteine | intracellular | 1.11.1.15 | MetaCyc_GHAX_857_MONOMER | -
MNXR63926_i | thioredoxin + alkyl hydroperoxide <=> thioredoxin disulfide + H2O + a primary alcohol | intracellular | 1.11.1.15 | MetaCyc_GHAX_857_MONOMER | -
Carboxylic-ester hydrolase | H(+) + fatty acid anion + a primary alcohol <=> carboxylic ester + H2O | intracellular | 3.1.1.1 | MetaCyc_GHAX_1110_MONOMER or MetaCyc_GHAX_211_MONOMER | -
MNXR37386_i | 2 an oxidized cytochrome cL + a primary alcohol <=> 2 a reduced cytochrome cL + aldehyde | intracellular | 1.1.2.7 | MetaCyc_GHAX_65_MONOMER or MetaCyc_GHAX_1450_MONOMER or MetaCyc_GHAX_2106_MONOMER or MetaCyc_GHAX_2184_MONOMER or MetaCyc_GHAX_2524_MONOMER or MetaCyc_GHAX_2659_MONOMER | -
RCH2NH2:oxygen oxidoreductase(deaminating)(flavin-containing) | H2O + dioxygen + an alkylamine <=> H(+) + NH4(+) + hydrogen peroxide + aldehyde | intracellular | 1.4.3.10, 1.4.3.12, 1.4.3.21, 1.4.3.22, 1.4.3.4, 1.4.3.5, 1.4.3.8 | MetaCyc_GHAX_2302_MONOMER | -
aldehyde:NADP+ oxidoreductase | H2O + aldehyde + NADP(+) <=> 2 H(+) + NADPH + fatty acid anion | intracellular | 1.2.1.4, 1.2.1.5 | MetaCyc_GHAX_2413_MONOMER | -
Monocarboxylic acid amide amidohydrolase | H2O + monocarboxylic acid amide <=> H(+) + NH4(+) + fatty acid anion | intracellular | 3.5.1.4 | MetaCyc_GHAX_2505_MONOMER | -
MNXR63220_i | H2O + fatty aldehyde + NAD(+) <=> H(+) + NADH(2-) + fatty acid anion | intracellular | 1.2.1.3 | MetaCyc_GHAX_2782_MONOMER | -
Acyl phosphate phosphohydrolase | H(+) + fatty acid anion + phosphate <=> acyl monophosphate + H2O | intracellular | 3.6.1.7 | MetaCyc_GHAX_540_MONOMER | -
aldehyde:ferredoxin oxidoreductase | 3 H(+) + 2 reduced ferredoxin + fatty acid anion <=> 2 oxidized ferredoxin + H2O + aldehyde | intracellular | 1.2.7.5 | MetaCyc_GHAX_1330_MONOMER | -
alcohol:azurin oxidoreductase | a primary alcohol + an oxidized azurin <=> aldehyde + a reduced azurin | intracellular | 1.1.9.1 | MetaCyc_GHAX_65_MONOMER or MetaCyc_GHAX_1450_MONOMER or MetaCyc_GHAX_2106_MONOMER or MetaCyc_GHAX_2184_MONOMER or MetaCyc_GHAX_2524_MONOMER or MetaCyc_GHAX_2659_MONOMER | -
MNXR37387_i | a primary alcohol + 2 an oxidized cytochrome c550 <=> aldehyde + 2 a reduced cytochrome c550 | intracellular | 1.1.2.8 | MetaCyc_GHAX_65_MONOMER or MetaCyc_GHAX_1450_MONOMER or MetaCyc_GHAX_2106_MONOMER or MetaCyc_GHAX_2184_MONOMER or MetaCyc_GHAX_2524_MONOMER or MetaCyc_GHAX_2659_MONOMER | -
MNXR61480_i | CO(2) + 2 reduced ferredoxin + succinyl-CoA <=> CoA + 2 oxidized ferredoxin + 2-oxoglutarate | intracellular | 1.2.7.3 | MetaCyc_GHAX_814_MONOMER | -
MNXR3068_i | D-threo-isocitrate(3-) + NAD(+) <=> NADH(2-) + CO(2) + 2-oxoglutarate | intracellular | 1.1.1.286, 1.1.1.41 | MetaCyc_GHAX_2414_MONOMER or MetaCyc_GHAX_690_MONOMER | -
MNXR62712_i | H(+) + 2-oxoglutarate + an aminated amine donor <=> L-glutamate + a deaminated amine donor | intracellular | 2.6.1.- | - | -
MNXR63614_i | 2 H2O + 2 ATP + 2 L-glutamine zwitterion + cobyrinate <=> 3 H(+) + 2 ADP + 2 L-glutamate + 2 phosphate + cob(II)yrinic acid a,c diamide(4-) | intracellular | 6.3.5.11 | MetaCyc_GHAX_1013_MONOMER or MetaCyc_GHAX_1019_MONOMER or MetaCyc_GHAX_1502_MONOMER or MetaCyc_GHAX_2351_MONOMER or MetaCyc_GHAX_2934_MONOMER | -
MNXR62101_i | 3 H(+) + flavin mononucleotide + 2 cob(I)yrinate a,c-diamide <=> FMNH2 + 2 cob(II)yrinic acid a,c diamide(4-) | intracellular | 1.16.8.1 | - | -
MNXR23444_i | H(+) + NADH(2-) + FMNH2 + dioxygen <=> 5,6-dimethylbenzimidazole + D-erythrose 4-phosphate(2-) + unknown + NAD(+) | intracellular | 1.14.99.40 | - | -
MNXR23951_i | H(+) + NADH(2-) + a trans-Δ2-decenoyl-[acp] <=> a decanoyl-[acp] + NAD(+) | intracellular | 1.3.1.9 | - | -
MNXR37883_i | CO(2) + a 3-oxo-dodecanoyl-[acp] + holo-[acyl-carrier protein] <=> a decanoyl-[acp] + a malonyl-[acp] | intracellular | 2.3.1.41 | - | -
MNXR63795_i | H(+) + a decanoyl-[acp] + malonyl-CoA <=> CoA + CO(2) + a 3-oxo-dodecanoyl-[acp] | intracellular | 2.3.1.41 | MetaCyc_GHAX_1411_MONOMER or MetaCyc_GHAX_1457_MONOMER or MetaCyc_GHAX_1461_MONOMER | -
MNXR61463_i | H(+) + 3-methyl-2-oxobutanoate + an [apo BCAA dehydrogenase E2 protein] N6-lipoyl-L-lysine <=> an [apo BCAA dehydrogenase E2 protein] N6-S-[2-methylpropanoyl]dihydrolipoyl-L-lysine + CO(2) | intracellular | 1.2.4.4 | - | -
MNXR19382_i | isobutyryl-CoA + an [apo BCAA dehydrogenase E2 protein] N6-dihydrolipoyl-L-lysine <=> an [apo BCAA dehydrogenase E2 protein] N6-S-[2-methylpropanoyl]dihydrolipoyl-L-lysine + CoA | intracellular | 2.3.1.168 | - | -
3-methyl-2-oxobutanoate:NAD+ oxidoreductase (CoA-mehtylpropanoylating) | CoA + 3-methyl-2-oxobutanoate + NAD(+) <=> NADH(2-) + CO(2) + isobutyryl-CoA | intracellular | 1.2.1.25 | MetaCyc_GHAX_2649_MONOMER | -
MNXR63788_i | H(+) + a palmitoyl-[acp] + malonyl-CoA <=> a 3-oxo-stearoyl-[acp] + CoA + CO(2) | intracellular | 2.3.1.41 | MetaCyc_GHAX_1411_MONOMER or MetaCyc_GHAX_1457_MONOMER or MetaCyc_GHAX_1461_MONOMER | -
MNXR23932_i | H(+) + a 3-oxo-stearoyl-[acp] + NADPH <=> a (R)-3-hydroxystearoyl-[acp] + NADP(+) | intracellular | 1.1.1.100 | - | -
MNXR23933_i | a trans-octadec-2-enoyl-[acp] + H2O <=> a (R)-3-hydroxystearoyl-[acp] | intracellular | 4.2.1.59 | - | -
MNXR62733_i | H(+) + NADPH + 3-oxo-eicosatrienoyl-CoA <=> NADP(+) + 3-hydroxy-eicosatrienoyl-CoA | intracellular | 1.1.1.100 | MetaCyc_GHAX_1023_MONOMER or MetaCyc_GHAX_1459_MONOMER or MetaCyc_GHAX_2538_MONOMER | -
MNXR64086_i | H(+) + a cis-delta17-3-oxo-C36:1-[acp] + NADPH <=> a cis-delta17-3-hydroxyC36:1-[acp] + NADP(+) | intracellular | 1.1.1.100 | - | -
MNXR23864_i | H(+) + NADPH + a 3-oxo-hexanoyl-[acp] <=> an (R)-3-hydroxyhexanoyl-[acp] + NADP(+) | intracellular | 1.1.1.100 | - | -
MNXR23865_i | H2O + a trans hex-2-enoyl-[acp] <=> an (R)-3-hydroxyhexanoyl-[acp] | intracellular | 4.2.1.59 | - | -
MNXR20969_i | H(+) + a 3-oxo-cis-Δ9-hexadecenoyl-[acp] + NADPH <=> a 3R-hydroxy cis Δ9-hexadecenoyl-[acp] + NADP(+) | intracellular | 1.1.1.100 | - | -
MNXR20970_i | a 3R-hydroxy cis Δ9-hexadecenoyl-[acp] <=> a trans-Δ3-cis-Δ9-hexadecenoyl-[acp] + H2O | intracellular | 4.2.1.59 | - | -
MNXR32099_i | H(+) + NADPH + precorrin-6A <=> NADP(+) + precorrin-6B | intracellular | 1.3.1.54 | - | -
MNXR63963_i | H(+) + 2 ferric (2,3-dihydroxybenzoylserine)3 + NADPH <=> 2 Fe(2+) + NADP(+) + 2 (2,3-dihydroxybenzoylserine)3 | intracellular | 1.16.1.9 | MetaCyc_GHAX_2912_MONOMER | -
MNXR63954_i | H(+) + 2 iron chelate + NADPH <=> 2 Fe(2+) + NADP(+) + 2 a siderophore | intracellular | 1.16.1.9 | MetaCyc_GHAX_2912_MONOMER | -
Fe2+:NAD+ oxidoreductase | H(+) + 2 Fe(2+) + NAD(+) <=> NADH(2-) + 2 Fe(3+) | intracellular | 1.16.1.2, 1.16.1.7 | MetaCyc_GHAX_2912_MONOMER | -
MNXR22215_i | 2 Fe(2+) + 2 dioxygen <=> 2 Fe(3+) + 2 superoxide | intracellular | - | - | -
MNXR62621_i | H(+) + Fe(2+) + hydrogen peroxide <=> Fe(3+) + H2O + hydroxyl | intracellular | - | - | -
MNXR62372_i | H(+) + 8-oxo-dGTP <=> dGTP(3-) + hydroxyl | intracellular | - | - | -
MNXR62371_i | H(+) + 8-oxo-GTP <=> GTP + hydroxyl | intracellular | - | - | -
MNXR24366_i | H2O + dGTP(3-) + an oxidized flavodoxin <=> a reduced flavodoxin + GTP | intracellular | - | - | -
RXN-13837 | 7-oxoheptanoyl-[acyl-carrier-protein]: + an oxidized flavodoxin + H2O <=> a pimelyl-[acp] + a reduced flavodoxin + H(+) | intracellular | - | - | -
MNXR37414_i | H(+) + a pimelyl-[acp] + L-alanine zwitterion <=> 8-amino-7-oxononanoic acid zwitterion + CO(2) + holo-[acyl-carrier protein] | intracellular | 2.3.1.47 | MetaCyc_GHAX_2487_MONOMER | -
acyl-ACP:sn-glycerol-3-phosphate 1-O-acyltransferase | sn-glycerol 3-phosphate(2-) + acyl-[acyl-carrier protein] <=> 1-acyl-sn-glycerol 3-phosphate + holo-[acyl-carrier protein] | intracellular | 2.3.1.15 | MetaCyc_GHAX_1462_MONOMER | -
acyl-ACP:1-acyl-sn-glycerol-3-phosphate 2-O-acyltransferase | a 1,2-diacylglycerol-3-phosphate + holo-[acyl-carrier protein] <=> 1-acyl-sn-glycerol 3-phosphate + acyl-[acyl-carrier protein] | intracellular | 2.3.1.51 | - | -
acyl-[acyl-carrier-protein]:NAD+ oxidoreductase | H(+) + NADH(2-) + a trans-2-enoyl-[acyl-carrier protein] <=> NAD(+) + acyl-[acyl-carrier protein] | intracellular | 1.3.1.9 | MetaCyc_GHAX_2326_MONOMER or MetaCyc_GHAX_2431_MONOMER | -
RXN-13835 | acyl-[acyl-carrier protein] + a reduced flavodoxin + dioxygen <=> a 7-hydroxy-long-chain acyl-[acp]: + an oxidized flavodoxin + H2O | intracellular | - | - | -
RXN-13991 | a 7,8-dihydroxy-long-chain acyl-[acp]: + dioxygen + a reduced flavodoxin <=> 7-oxoheptanoyl-[acyl-carrier-protein]: + an n-alkanal + 2 H2O + an oxidized flavodoxin | intracellular | - | - | -
RXN-13834 | acyl-[acyl-carrier protein] + 2 a reduced flavodoxin + 3 dioxygen <=> a pimelyl-[acp] + an n-alkanal + 2 an oxidized flavodoxin + 3 H2O + H(+) | intracellular | - | - | -
RXN-13836 | a 7-hydroxy-long-chain acyl-[acp]: + a reduced flavodoxin + dioxygen <=> a 7,8-dihydroxy-long-chain acyl-[acp]: + an oxidized flavodoxin + H2O | intracellular | - | - | -
MNXR24363_i | H2O + dCTP(3-) + an oxidized flavodoxin <=> a reduced flavodoxin + CTP(3-) | intracellular | - | - | -
MNXR24364_i | H2O + an oxidized flavodoxin + dUTP(3-) <=> UTP (3-) + a reduced flavodoxin | intracellular | - | - | -
MNXR24365_i | H2O + dATP + an oxidized flavodoxin <=> ATP + a reduced flavodoxin | intracellular | - | - | -
MNXR24870_i | diphosphate(3-) + a uridylylated PII protein <=> a PII protein + UTP (3-) | intracellular | 2.7.7.59 | MetaCyc_GHAX_1909_MONOMER | -
MNXR14429_i | H(+) + 2 H(+) + UMP(2-) + 2 phosphate <=> UTP (3-) + 2 H2O | intracellular | 3.1.3.2, 3.6.1.29, 3.6.1.5 | - | -
CTP:N-acylneuraminate cytidylyltransferase | diphosphate(3-) + CMP-N-acyl-beta-neuraminate <=> N-acylneuraminate + CTP(3-) | intracellular | 2.7.7.43 | MetaCyc_GHAX_2376_MONOMER or MetaCyc_GHAX_2418_MONOMER or MetaCyc_GHAX_2420_MONOMER | -
MNXR63849_i | H(+) + diphosphate(3-) + CMP-N-acetyl-beta-neuraminate <=> CTP(3-) + N-acetylneuraminate | intracellular | 2.7.7.43 | MetaCyc_GHAX_2420_MONOMER | -
MNXR62044_i | H2O + N-acetyl-alpha-D-mannosamine + phosphoenolpyruvate <=> phosphate + N-acetylneuraminate | intracellular | 2.5.1.56 | MetaCyc_GHAX_2379_MONOMER or MetaCyc_GHAX_2421_MONOMER | -
MNXR63933_i | H(+) + diphosphate(3-) + Mo(VI)-molybdopterin cytosine dinucleotide <=> H(+) + MoO2-molybdopterin cofactor + CTP(3-) | intracellular | 2.7.7.76 | MetaCyc_GHAX_1610_MONOMER | -
MNXR63860_i | H(+) + MoO2-molybdopterin cofactor + GTP <=> diphosphate(3-) + Mo(VI)-molybdopterin guanine dinucleotide | intracellular | 2.7.7.77 | MetaCyc_GHAX_1339_MONOMER or MetaCyc_GHAX_1648_MONOMER | -
MNXR62077_i | diphosphate(3-) + AMP + propanoyl-CoA <=> CoA + ATP + propionate | intracellular | 6.2.1.17 | MetaCyc_GHAX_1434_MONOMER | -
MNXR62641_i | 2 H(+) + 2-Methyl-4-amino-5-hydroxymethylpyrimidine diphosphate + (R,Z)- 2-(2-carboxy-4-methylthiazol-5(2H)-ylidene)ethyl phosphate <=> diphosphate(3-) + CO(2) + thiamine(1+) monophosphate(2-) | intracellular | 2.5.1.3 | MetaCyc_GHAX_2114_MONOMER | -
MNXR23978_i | H(+) + a malonate decarboxylase (malonyl form) <=> CO(2) + a malonate decarboxylase (acetyl form) | intracellular | 4.1.1.87 | MetaCyc_GHAX_2523_MONOMER | -
MNXR23977_i | malonate(2-) + a malonate decarboxylase (acetyl form) <=> acetate + a malonate decarboxylase (malonyl form) | intracellular | 2.3.1.187 | - | -
MNXR63809_i | holo-[acyl-carrier protein] + malonyl-CoA <=> CoA + a malonate decarboxylase (malonyl form) | intracellular | 2.3.1.- | - | -
malonate carboxy-lyase (biotin-independent/biotin-dependent) | H(+) + malonate(2-) <=> CO(2) + acetate | intracellular | 4.1.1.88, 4.1.1.89 | MetaCyc_GHAX_2523_MONOMER | -